Lactobacillus acetotolerans strain UBA4970 (Tjmoutinho/Lactobacillus): Galactose metabolism
Organism: Lactobacillus acetotolerans
7 reactions and 8 genes.
The model file names no subsystems; reactions are grouped by the subsystem or pathway that their identifiers have in BiGG, VMH, KEGG or MetaCyc, so a group may be only a fragment of its pathway.

- H2O + Sucrose => D-Glucose + D-Fructose in the cytosol. sucrose glucohydrolase (EC 3.2.1.10, 3.2.1.20, 3.2.1.48), encoded by 1600_._13_._peg_._566.
- NAD + Galactitol 1-phosphate <=> NADH + H+ + D-Tagatose 6-phosphate in the cytosol. Galactitol-1-phosphate:NAD oxidoreductase (EC 1.1.1.-, 1.1.1.251), encoded by (1600_._13_._peg_._769 or 1600_._13_._peg_._770) or (1600_._13_._peg_._769 or 1600_._13_._peg_._770).
- UTP + D-Tagatose 6-phosphate <=> UDP + H+ + D-Tagatose 1,6-biphosphate in the cytosol. UTP:D-Tagatose 6-phosphate 1-phosphotransferase (EC 2.7.1.11), encoded by 1600_._13_._peg_._1328 or 1600_._13_._peg_._1329.
- CTP + D-Tagatose 6-phosphate <=> H+ + CDP + D-Tagatose 1,6-biphosphate in the cytosol. CTP:D-Tagatose 6-phosphate 1-phosphotransferase (EC 2.7.1.11), encoded by 1600_._13_._peg_._1328 or 1600_._13_._peg_._1329.
- ATP + D-Tagatose 6-phosphate <=> ADP + H+ + D-Tagatose 1,6-biphosphate in the cytosol. ATP:D-tagatose-6-phosphate 1-phosphotransferase (EC 2.7.1.11, 2.7.1.144, 2.7.1.56), encoded by 1600_._13_._peg_._154 or 1600_._13_._peg_._69 or (1600_._13_._peg_._1328 or 1600_._13_._peg_._1329).
- ITP + D-Tagatose 6-phosphate <=> H+ + IDP + D-Tagatose 1,6-biphosphate in the cytosol. ITP:D-Tagatose 6-phosphate 1-phosphotransferase (EC 2.7.1.11), encoded by 1600_._13_._peg_._1328 or 1600_._13_._peg_._1329.
- UTP + D-Galactose 1-phosphate <=> PPi + UDP-galactose in the cytosol. UTP:alpha-D-galactose-1-phosphate uridylyltransferase (EC 2.7.7.10), encoded by 1600_._13_._peg_._802.

Genes: 1600_._13_._peg_._1328, 1600_._13_._peg_._1329, 1600_._13_._peg_._154, 1600_._13_._peg_._69, 1600_._13_._peg_._566, 1600_._13_._peg_._769, 1600_._13_._peg_._770, 1600_._13_._peg_._802